# Methane metabolism - Staphylococcus haemolyticus Sh29/312/L2
KEGG pathway shh00680
Organism: Staphylococcus haemolyticus Sh29/312/L2 (Prokaryotes > Bacteria > Bacilli > Staphylococcus)
Derived from the reference map by orthology, which does not show that the pathway is active here.
Class: Metabolism > Energy metabolism

Formaldehyde assimilation, ribulose monophosphate pathway (module M00345, complete in this genome)
1) D-Ribulose 5-phosphate + Formaldehyde <=> D-arabino-Hex-3-ulose 6-phosphate (R05338, EC 4.1.2.43). Catalysed by 3-hexulose-6-phosphate synthase: hxlA (ShL2_02215).
2) D-arabino-Hex-3-ulose 6-phosphate <=> D-Fructose 6-phosphate (R05339, EC 5.3.1.27). Catalysed by 6-phospho-3-hexuloisomerase: ShL2_02214.
3) D-Fructose 6-phosphate => D-Fructose 1,6-bisphosphate. ATP + D-Fructose 6-phosphate <=> ADP + D-Fructose 1,6-bisphosphate (R00756, EC 2.7.1.11). Catalysed by 6-phosphofructokinase 1: pfkA (ShL2_01111).
4) D-Fructose 1,6-bisphosphate <=> D-Glyceraldehyde 3-phosphate. D-Fructose 1,6-bisphosphate <=> Glycerone phosphate + D-Glyceraldehyde 3-phosphate (R01068, EC 4.1.2.13). Catalysed by fructose-bisphosphate aldolase, class I: fdaB (ShL2_00355); fructose-bisphosphate aldolase, class II: fbaA (ShL2_00801).

Further reactions
  Glycine => L-Serine. 5,10-Methylenetetrahydrofolate + Glycine + H2O <=> Tetrahydrofolate + L-Serine (R00945, EC 2.1.2.1). Catalysed by glycine hydroxymethyltransferase: glyA (ShL2_00813).
  2-Phospho-D-glycerate <=> Phosphoenolpyruvate. 2-Phospho-D-glycerate <=> Phosphoenolpyruvate + H2O (R00658, EC 4.2.1.11). Catalysed by enolase 1/2/3: eno (ShL2_01962).
  Acetate <=> Acetyl phosphate. ATP + Acetate <=> ADP + Acetyl phosphate (R00315, EC 2.7.2.1). Catalysed by acetate kinase: ackA (ShL2_01099).
  Acetyl phosphate <=> Acetyl-CoA. Acetyl-CoA + Orthophosphate <=> CoA + Acetyl phosphate (R00230, EC 2.3.1.8). Catalysed by phosphate acetyltransferase: eutD (ShL2_02199).
  Acetate <=> Acetyl-CoA. ATP + Acetate + CoA <=> AMP + Diphosphate + Acetyl-CoA (R00235, EC 6.2.1.1). Catalysed by acetyl-CoA synthetase: acsA (ShL2_01077), acsA2 (ShL2_00342).
  D-Fructose 1,6-bisphosphate => D-Fructose 6-phosphate. D-Fructose 1,6-bisphosphate + H2O <=> D-Fructose 6-phosphate + Orthophosphate (R00762, EC 3.1.3.11). Catalysed by fructose-1,6-bisphosphatase III: fbp (ShL2_00454).
  3-Phospho-D-glycerate => 3-Phosphonooxypyruvate. 3-Phospho-D-glycerate + NAD+ <=> 3-Phosphonooxypyruvate + NADH + H+ (R01513, EC 1.1.1.95). Catalysed by D-3-phosphoglycerate dehydrogenase / 2-oxoglutarate reductase: serA (ShL2_01087).
  L-Serine => 5,10-Methylenetetrahydromethanopterin. L-Serine + 5,6,7,8-Tetrahydromethanopterin <=> 5,10-Methylenetetrahydromethanopterin + Glycine + H2O (R09099, EC 2.1.2.1). Catalysed by glycine hydroxymethyltransferase: glyA.
  2-Phospho-D-glycerate <=> 3-Phospho-D-glycerate (R01518, EC 5.4.2.11, 5.4.2.12). Catalysed by 2,3-bisphosphoglycerate-dependent phosphoglycerate mutase: gpm (ShL2_00535), ShL2_02370; 2,3-bisphosphoglycerate-independent phosphoglycerate mutase: pgm (ShL2_01963).
  Formate => CO2. Formate + NAD+ <=> H+ + CO2 + NADH (R00519, EC 1.17.1.9). Catalysed by formate dehydrogenase major subunit: ShL2_00648.

Modules complete in this genome
  Formaldehyde assimilation, ribulose monophosphate pathway (M00345)
